Gut microbiome atlas model msp_0278: Biosynthesis of unsaturated fatty acids
Organism: Erysipelotrichaceae bacterium 3 1 53 (metagenomic species pangenome msp_0278)
6 reactions.
The model file names no subsystems; reactions are grouped by the subsystem or pathway that their identifiers have in BiGG, VMH, KEGG or MetaCyc, so a group may be only a fragment of its pathway.

- NADPH + H+ + 3-Oxostearoyl-CoA → NADP + 3-Hydroxystearoyl-CoA in the cytosol. rxn07573 (EC 1.1.1.-), no gene assigned.
- H2O + strcoa → CoA + H+ + ocdca in the cytosol. fatty-acid-CoA thioesterase (octadecanoate) (EC 3.1.2.2), no gene assigned.
- H2O + Oleoyl-CoA → CoA + H+ + Oleate in the cytosol. Oleoyl-CoA hydrolase (EC 3.1.2.2), no gene assigned.
- H2O + Linoleoyl-CoA → CoA + H+ + Linoleate in the cytosol. Linoleoyl-CoA hydrolase (EC 3.1.2.2), no gene assigned.
- H2O + alpha-Linolenoyl-CoA → CoA + H+ + Linolenate in the cytosol. rxn11713 (EC 3.1.2.2), no gene assigned.
- H2O + gamma-Linolenoyl-CoA → CoA + H+ + Gamolenic acid in the cytosol. rxn11716 (EC 3.1.2.2), no gene assigned.